One subsystem of Path2Models BMID000000140970, a genome-scale metabolic model of Methanosaeta concilii (strain ATCC 5969 / DSM 3671 / JCM 10134 / NBRC 103675 / OCM 69 / GP-6): 2 reactions and 2 genes.
The model assigns no subsystems; reactions are grouped by the KEGG pathway of their KEGG reaction, so a group may be only a fragment of its pathway. Arrows are two-way because the pipeline did not curate directions.

- H2O + 5,6-dihydrouracil <-> H(+) + N-carbamoyl-beta-alaninate in the intracellular. 5,6-Dihydrouracil amidohydrolase (EC 3.5.2.2), encoded by MetaCyc_GHHN_1403_MONOMER. KEGG R02269.
- H(+) + diphosphate(3-) + AMP + (R)-pantothenate <-> beta-alanine zwitterion + ATP + (R)-pantoate in the intracellular. (R)-Pantoate:beta-alanine ligase (AMP-forming) (EC 6.3.2.1), encoded by MetaCyc_GHHN_2850_MONOMER. KEGG R02473.

Genes: MetaCyc_GHHN_1403_MONOMER, MetaCyc_GHHN_2850_MONOMER

Subsystem: beta-Alanine metabolism